AGORA2 Peptoniphilus lacrimalis DSM 7455: Cell wall biosynthesis
Organism: Peptoniphilus lacrimalis DSM 7455
54 reactions and 16 genes.
Reactions are grouped by the subsystem they have in other AGORA2 strains.

1. R07384 (CDPEAS)
   CMP + 2 H+ + Plasmenylethanolamine <=> 1-Alkenyl-2-acylglycerol + CDP-ethanolamine(1-)  (cytoplasm)
   Genes: g.29655.CDS.311

2. CDP-glycerol polyglycerophosphate glycerophosphotransferase (CDPGLYCGPT)
   N-Acetyl-beta-D-mannosaminyl-1,4-N-acetyl-D- glucosaminyldiphosphoundecaprenol + 45 CDPglycerol <=> 45 CMP + 45 H+ + Prenol-45n teichoic acid  (cytoplasm)

3. D-alanine-polyphosphoribitol ligase (ALAPGPL)
   45 D-alanine + 45 ATP + Prenol-45n teichoic acid => 45 AMP + 45 H2O + 45 Diphosphate + Prenol-45n teichoic acid-alanine substituted  (cytoplasm)

4. Teichoic acid D-alanine substituted export (TECAAE)
   Peptidoglycan polymer (n-1 subunits) + Prenol-45n teichoic acid-alanine substituted <=> glycerol teichoic acid (n=45), linked, D-ala substituted + Undecaprenyl phosphate  (cytoplasm)

5. UDP-N-acetylglucosamine:undecaprenylphosphate N-acetylglucosamine -1-phosphate transferase (ACGAMT), EC 2.7.8.33
   UDP-N-acetyl-alpha-D-glucosamine(2-) + Undecaprenyl phosphate => UMP + Undecaprenyl diphospho N-acetyl-glucosamine  (cytoplasm)
   Genes: g.29655.CDS.747

6. Minor teichoic acid synthesis (n=30) (TECA4S)
   H2O + 30 UDP-N-acetyl-D-galactosamine(2-) + 30 UDPglucose <=> minor teichoic acid (acetylgalactosamine glucose phosphate, n=30) + 30 UDP + 30 UMP  (cytoplasm)

7. phospho-N-acetylmuramoyl-pentapeptide-transferase (gamma-glutamate) (PAPPT2), EC 2.7.8.13
   UDP-N-acetylmuramoyl-L-alanyl-gamma-D-glutamyl-L-lysyl-D-alanyl-D-alanine + Undecaprenyl phosphate => Undecaprenyl-diphospho-N-acetylmuramoyl-L-alanyl-gamma-D-glutamyl-L-lysyl-D-alanyl-D-alanine + UMP  (cytoplasm)
   Genes: g.29655.CDS.311

8. UDP-N-acetylglucosamine-N-acetylmuramyl-(pentapeptide)pyrophosphoryl-undecaprenol N-acetylglucosamine transferase (UAGPT2), EC 2.4.1.227
   Undecaprenyl-diphospho-N-acetylmuramoyl-L-alanyl-gamma-D-glutamyl-L-lysyl-D-alanyl-D-alanine + UDP-N-acetyl-alpha-D-glucosamine(2-) => H+ + Undecaprenyl-diphospho-N-acetylmuramoyl-(N-acetylglucosamine)-L-alanyl-gamma-D-glutamyl-L-lysyl-D-alanyl-D-alanine + UDP  (cytoplasm)
   Genes: g.29655.CDS.395

9. phospho-N-acetylmuramoyl-pentapeptide-transferase (meso-2,6-diaminopimelate) (PAPPT3), EC 2.7.8.13
   Undecaprenyl phosphate + UDP-N-acetylmuramoyl-L-alanyl-D-glutamyl-meso-2,6-diaminopimeloyl-D-alanyl-D-alanine => Undecaprenyl-diphospho-N-acetylmuramoyl-L-alanyl-D-glutamyl-meso-2,6-diaminopimeloyl-D-alanyl-D-alanine + UMP  (cytoplasm)
   Genes: g.29655.CDS.311

10. UDP-N-acetylglucosamine-N-acetylmuramyl-(pentapeptide)pyrophosphoryl-undecaprenol N-acetylglucosamine transferase (UAGPT3), EC 2.4.1.227
   UDP-N-acetyl-alpha-D-glucosamine(2-) + Undecaprenyl-diphospho-N-acetylmuramoyl-L-alanyl-D-glutamyl-meso-2,6-diaminopimeloyl-D-alanyl-D-alanine => H+ + Undecaprenyl-diphospho-N-acetylmuramoyl-(N-acetylglucosamine)-L-ala-D-glu-meso-2,6-diaminopimeloyl-D-ala-D-ala + UDP  (cytoplasm)
   Genes: g.29655.CDS.395

11. Peptidoglycan subunit synthesis (PEPGLY)
   Peptidoglycan polymer (n-1 subunits) + H+ + Undecaprenyl-diphospho-N-acetylmuramoyl-(N-acetylglucosamine)-L-ala-D-glu-meso-2,6-diaminopimeloyl-D-ala-D-ala => Peptidoglycan polymer (n subunits) + CO2 + Undecaprenyl diphosphate  (cytoplasm)
   Genes: g.29655.CDS.305 or g.29655.CDS.1235

12. undecaprenyl-diphosphatase (UDCPDP), EC 3.6.1.27
   H2O + Undecaprenyl diphosphate => H+ + phosphate + Undecaprenyl phosphate  (cytoplasm)
   Genes: g.29655.CDS.466

13. Teichoic acid glucose substituted export (TECAGE)
   Peptidoglycan polymer (n-1 subunits) + Prenol-45n teichoic acid-glucose substituted <=> glycerol teichoic acid (n=45), linked, glucose substituted + Undecaprenyl phosphate  (cytoplasm)

14. Teichoic acid unsubstituted export (TECAUE)
   Peptidoglycan polymer (n-1 subunits) + Prenol-45n teichoic acid <=> glycerol teichoic acid (n=45), linked, unsubstituted + Undecaprenyl phosphate  (cytoplasm)

15. Polyglycerol-phosphate alpha-glucosyltransferase (PGPGT)
   Prenol-45n teichoic acid + 45 UDPglucose <=> 45 H+ + Prenol-45n teichoic acid-glucose substituted + 45 UDP  (cytoplasm)
   Genes: g.29655.CDS.163

16. glucosamine-1-phosphate N-acetyltransferase (G1PACT), EC 2.3.1.157
   Acetyl-CoA + D-Glucosamine 1-phosphate => N-Acetyl-D-glucosamine 1-phosphate + CoA + H+  (cytoplasm)
   Genes: 1122949.3.1650_5_4.peg

17. Hexadecanoyl(palmitoyl)-glycerol-3-phosphate O-acyltransferase (HDG3PACT)
   Glycerol 3-phosphate + fa6coa,Iso-C16:0 CoA Isohexadecanoyl-CoA <=> 1-hexadecanoyl-sn-glycerol 3-phosphate + CoA  (cytoplasm)
   Genes: g.29655.CDS.1084 and g.29655.CDS.629

18. isoheptadecanoyl-UDP-glucosyltransferase (monoglucosyl) (IHDUDPMG)
   1,2-Diisoheptadecanoyl-sn-glycerol + UDPglucose <=> H+ + Monoglucosyl-1,2 diisoheptadecanoylglycerol + UDP  (cytoplasm)

19. isoheptadecanoyl-UDP-glucosyltransferase (diglucosyl) (IHDUDPG)
   Monoglucosyl-1,2 diisoheptadecanoylglycerol + UDPglucose <=> Diglucosyl-1,2 diisoheptadecanoylglycerol + H+ + UDP  (cytoplasm)

20. isoheptadecanoyl-lipoteichoic acid synthesis (n=24), linked, unsubstituted (TECA1SI17), EC 2.7.8.12
   24 CDPglycerol + Diglucosyl-1,2 diisoheptadecanoylglycerol <=> 24 CMP + 24 H+ + Isoheptadecanoyllipoteichoic acid (n=24), linked, unsubstituted  (cytoplasm)

21. Isoheptadecanoyl-lipoteichoic acid synthesis n=24 linked glucose substituted (TECA2SI17)
   Isoheptadecanoyllipoteichoic acid (n=24), linked, unsubstituted + 24 UDPglucose <=> 24 H+ + Isoheptadecanoyllipoteichoic acid (n=24), linked, glucose substituted + 24 UDP  (cytoplasm)
   Genes: g.29655.CDS.163

22. Isoheptadecanoyl-lipoteichoic acid synthesis n=24 unlinked D-alanine substituted (TECA3SI17)
   24 D-alanine + 24 ATP + Isoheptadecanoyllipoteichoic acid (n=24), linked, unsubstituted => 24 AMP + 24 H2O + Isoheptadecanoyllipoteichoic acid (n=24), linked, D-alanine substituted + 24 Diphosphate  (cytoplasm)

23. isoheptadecanoyl-lipoteichoic acid synthesis (n=24), linked, N-acetylglucosamine substituted (TECA5SI17), EC 2.7.8.-
   Isoheptadecanoyllipoteichoic acid (n=24), linked, unsubstituted + 24 UDP-N-acetyl-alpha-D-glucosamine(2-) <=> 24 H+ + Isoheptadecanoyllipoteichoic acid (n=24), linked, N-acetyl-D-glucosamine + 24 UDP  (cytoplasm)
   Genes: g.29655.CDS.747

24. phosphoglucosamine mutase (PGAMT), EC 5.4.2.10
   D-Glucosamine 1-phosphate <=> D-Glucosamine 6-phosphate  (cytoplasm)
   Genes: 1122949.3.1014_3.peg

25. Stearoyl-glycerol-3-phosphate O-acyltransferase (SGAT)
   Glycerol 3-phosphate + Stearoyl-CoA (n-C18:0CoA) => 1-octadecanoyl-sn-glycerol 3-phosphate + CoA  (cytoplasm)
   Genes: g.29655.CDS.1084 and g.29655.CDS.629

26. Stearoyl-UDP-glucosyltransferase monoglucosyl (SUDPMGT)
   1,2-Diacyl-sn-glycerol (dioctadecanoyl, n-C18:0) + UDPglucose => H+ + Monoglucosyl-1,2 distearoylglycerol + UDP  (cytoplasm)

27. Stearoyl-UDP-glucosyltransferase diglucosyl (SUDPDGT)
   Monoglucosyl-1,2 distearoylglycerol + UDPglucose => Diglucosyl-1,2 distearoylglycerol + H+ + UDP  (cytoplasm)

28. stearoyl-lipoteichoic acid synthesis (n=24), linked, unsubstituted (TECA1S180), EC 2.7.8.12
   24 CDPglycerol + Diglucosyl-1,2 distearoylglycerol <=> 24 CMP + 24 H+ + Stearoyllipoteichoic acid (n=24), linked, unsubstituted  (cytoplasm)

29. Stearoyl-lipoteichoic acsd synthesis n=24 linked glucose substituted (TECA2S180)
   Stearoyllipoteichoic acid (n=24), linked, unsubstituted + 24 UDPglucose <=> 24 H+ + Stearoyllipoteichoic acid (n=24), linked, glucose substituted + 24 UDP  (cytoplasm)
   Genes: g.29655.CDS.163

30. Stearoyl-lipoteichoic acid synthesis n=24 unlinked D-alanine substituted (TECA3S180)
   24 D-alanine + 24 ATP + Stearoyllipoteichoic acid (n=24), linked, unsubstituted => 24 AMP + 24 H2O + 24 Diphosphate + Stearoyllipoteichoic acid (n=24), linked, D-alanine substituted  (cytoplasm)

31. stearoyl-lipoteichoic acid synthesis (n=24), linked, N-acetylglucosamine substituted (TECA5S180), EC 2.7.8.-
   Stearoyllipoteichoic acid (n=24), linked, unsubstituted + 24 UDP-N-acetyl-alpha-D-glucosamine(2-) <=> 24 H+ + Stearoyllipoteichoic acid (n=24), linked, N-acetyl-D-glucosamine + 24 UDP  (cytoplasm)
   Genes: g.29655.CDS.747

32. Tetradecanoyl-CoA(myristoyl)-glycerol-3-phosphate O-acyltransferase (TDG3PACT)
   Glycerol 3-phosphate + Tetradecanoyl-CoA (n-C14:0CoA) <=> 1-tetradecanoyl-sn-glycerol 3-phosphate + CoA  (cytoplasm)
   Genes: g.29655.CDS.1084 and g.29655.CDS.629

33. anteisoheptadecanoyl-lipoteichoic acid synthesis (n=24), linked, unsubstituted (TECA1SAI17), EC 2.7.8.12
   24 CDPglycerol + Diglucosyl-1,2 dianteisoheptadecanoylglycerol <=> Anteisoheptadecanoyllipoteichoic acid (n=24), linked, unsubstituted + 24 CMP + 24 H+  (cytoplasm)

34. Anteisoheptadecanoyl-lipoteichoic acid synthesis n=24 linked glucose substituted (TECA2SAI17)
   Anteisoheptadecanoyllipoteichoic acid (n=24), linked, unsubstituted + 24 UDPglucose <=> Anteisoheptadecanoyllipoteichoic acid (n=24), linked, glucose substituted + 24 H+ + 24 UDP  (cytoplasm)
   Genes: g.29655.CDS.163

35. Anteisoheptadecanoyl-lipoteichoic acid synthesis n=24 unlinked D-alanine substituted (TECA3SAI17)
   Anteisoheptadecanoyllipoteichoic acid (n=24), linked, unsubstituted + 24 D-alanine + 24 ATP => Anteisoheptadecanoyllipoteichoic acid (n=24), linked, D-alanine substituted + 24 AMP + 24 H2O + 24 Diphosphate  (cytoplasm)

36. anteisoheptadecanoyl-lipoteichoic acid synthesis (n=24), linked, N-acetylglucosamine substituted (TECA5SAI17), EC 2.7.8.-
   Anteisoheptadecanoyllipoteichoic acid (n=24), linked, unsubstituted + 24 UDP-N-acetyl-alpha-D-glucosamine(2-) <=> Anteisoheptadecanoyllipoteichoic acid (n=24), linked, N-acetyl-D-glucosamine + 24 H+ + 24 UDP  (cytoplasm)
   Genes: g.29655.CDS.747

37. Myristoyl-lipoteichoic acid synthesis n=24 linked glucose substituted (TECA2S140)
   Myristoyllipoteichoic acid (n=24), linked, unsubstituted + 24 UDPglucose <=> 24 H+ + Myristoyllipoteichoic acid (n=24), linked, glucose substituted + 24 UDP  (cytoplasm)
   Genes: g.29655.CDS.163

38. Palmitoyl-lipoteichoic acid synthesis n=24 linked glucose substituted (TECA2S160)
   Palmitoyllipoteichoic acid (n=24), linked, unsubstituted + 24 UDPglucose <=> 24 H+ + Palmitoyllipoteichoic acid (n=24), linked, glucose substituted + 24 UDP  (cytoplasm)
   Genes: g.29655.CDS.163

39. Anteisopentadecanoyl-lipoteichoic acid synthesis n=24 linked glucose substituted (TECA2SAI15)
   Anteisopentadecanoyllipoteichoic acid (n=24), linked, unsubstituted + 24 UDPglucose <=> Anteisopentadecanoyllipoteichoic acid (n=24), linked, glucose substituted + 24 H+ + 24 UDP  (cytoplasm)
   Genes: g.29655.CDS.163

40. Isotetradecanoyl-lipoteichoic acid synthesis n=24 linked glucose substituted (TECA2SI14)
   Isotetradecanoyllipoteichoic acid (n=24), linked, unsubstituted + 24 UDPglucose <=> 24 H+ + Isotetradecanoyllipoteichoic acid (n=24), linked, glucose substituted + 24 UDP  (cytoplasm)
   Genes: g.29655.CDS.163

41. Isopentadecanoyl-lipoteichoic acid synthesis n=24 linked glucose substituted (TECA2SI15)
   Isopentadecanoyllipoteichoic acid (n=24), linked, unsubstituted + 24 UDPglucose <=> 24 H+ + Isopentadecanoyllipoteichoic acid (n=24), linked, glucose substituted + 24 UDP  (cytoplasm)
   Genes: g.29655.CDS.163

42. Isohexadecanoyl-lipoteichoic acid synthesis n=24 linked glucose substituted (TECA2SI16)
   Isohexadecanoyllipoteichoic acid (n=24), linked, unsubstituted + 24 UDPglucose <=> 24 H+ + Isohexadecanoyllipoteichoic acid (n=24), linked, glucose substituted + 24 UDP  (cytoplasm)
   Genes: g.29655.CDS.163

43. myristoyl-lipoteichoic acid synthesis (n=24), linked, N-acetylglucosamine substituted (TECA5S140), EC 2.7.8.-
   Myristoyllipoteichoic acid (n=24), linked, unsubstituted + 24 UDP-N-acetyl-alpha-D-glucosamine(2-) <=> 24 H+ + Myristoyllipoteichoic acid (n=24), linked, N-acetyl-D-glucosamine + 24 UDP  (cytoplasm)
   Genes: g.29655.CDS.747

44. palmitoyl-lipoteichoic acid synthesis (n=24), linked, N-acetylglucosamine substituted (TECA5S160), EC 2.7.8.-
   Palmitoyllipoteichoic acid (n=24), linked, unsubstituted + 24 UDP-N-acetyl-alpha-D-glucosamine(2-) <=> 24 H+ + Palmitoyllipoteichoic acid (n=24), linked, N-acetyl-D-glucosamine + 24 UDP  (cytoplasm)
   Genes: g.29655.CDS.747

45. anteisopentadecanoyl-lipoteichoic acid synthesis (n=24), linked, N-acetylglucosamine substituted (TECA5SAI15), EC 2.7.8.-
   Anteisopentadecanoyllipoteichoic acid (n=24), linked, unsubstituted + 24 UDP-N-acetyl-alpha-D-glucosamine(2-) <=> Anteisopentadecanoyllipoteichoic acid (n=24), linked, N-acetyl-D-glucosamine + 24 H+ + 24 UDP  (cytoplasm)
   Genes: g.29655.CDS.747

46. isotetradecanoyl-lipoteichoic acid synthesis (n=24), linked, N-acetylglucosamine substituted (TECA5SI14), EC 2.7.8.-
   Isotetradecanoyllipoteichoic acid (n=24), linked, unsubstituted + 24 UDP-N-acetyl-alpha-D-glucosamine(2-) <=> 24 H+ + Isotetradecanoyllipoteichoic acid (n=24), linked, N-acetyl-D-glucosamine + 24 UDP  (cytoplasm)
   Genes: g.29655.CDS.747

47. isopentadecanoyl-lipoteichoic acid synthesis (n=24), linked, N-acetylglucosamine substituted (TECA5SI15), EC 2.7.8.-
   Isopentadecanoyllipoteichoic acid (n=24), linked, unsubstituted + 24 UDP-N-acetyl-alpha-D-glucosamine(2-) <=> 24 H+ + Isopentadecanoyllipoteichoic acid (n=24), linked, N-acetyl-D-glucosamine + 24 UDP  (cytoplasm)
   Genes: g.29655.CDS.747

48. isohexadecanoyl-lipoteichoic acid synthesis (n=24), linked, N-acetylglucosamine substituted (TECA5SI16), EC 2.7.8.-
   Isohexadecanoyllipoteichoic acid (n=24), linked, unsubstituted + 24 UDP-N-acetyl-alpha-D-glucosamine(2-) <=> 24 H+ + Isohexadecanoyllipoteichoic acid (n=24), linked, N-acetyl-D-glucosamine + 24 UDP  (cytoplasm)
   Genes: g.29655.CDS.747

49. UDP-N-acetylenolpyruvoylglucosamine reductase (UAPGR), EC 1.1.1.158
   H+ + NADPH + UDP-N-acetyl-3-O-(1-carboxyvinyl)-D-glucosamine => NADP+ + UDP-N-acetylmuramate  (cytoplasm)
   Genes: g.29655.CDS.1347

50. UDP-N-acetylmuramoyl-L-alanine synthetase (UAMAS), EC 6.3.2.8
   L-alanine + ATP + UDP-N-acetylmuramate => ADP + H+ + phosphate + UDP-N-acetylmuramoyl-L-alanine  (cytoplasm)
   Genes: g.29655.CDS.829

51. UDP-N-acetylmuramoyl-L-alanyl-D-glutamate synthetase (UAMAGS), EC 6.3.2.9
   ATP + D-Glutamate + UDP-N-acetylmuramoyl-L-alanine => ADP + H+ + phosphate + UDP-N-acetylmuramoyl-L-alanyl-D-glutamate  (cytoplasm)
   Genes: g.29655.CDS.922

52. UDP-N-acetylmuramoyl-L-alanyl-D-glutamyl-meso-2,6-diaminopimelate synthetase (UAAGDS), EC 6.3.2.13
   meso-2,6-Diaminoheptanedioate + ATP + UDP-N-acetylmuramoyl-L-alanyl-D-glutamate => ADP + H+ + phosphate + UDP-N-acetylmuramoyl-L-alanyl-D-gamma-glutamyl-meso-2,6-diaminopimelate  (cytoplasm)
   Genes: g.29655.CDS.1060

53. UDP-N-acetylmuramoyl-L-alanyl-D-glutamyl-meso-2,6-diaminopimeloyl-D-alanyl-D-alanine synthetase (UGMDDS), EC 6.3.2.15
   D-Alanyl-D-alanine + ATP + UDP-N-acetylmuramoyl-L-alanyl-D-gamma-glutamyl-meso-2,6-diaminopimelate => ADP + H+ + phosphate + UDP-N-acetylmuramoyl-L-alanyl-D-glutamyl-meso-2,6-diaminopimeloyl-D-alanyl-D-alanine  (cytoplasm)
   Genes: g.29655.CDS.254

54. Undecaprenyl diphosphate synthase (UDCPDPS), EC 2.5.1.31
   Farnesyl diphosphate + 8 Isopentenyl diphosphate => 8 Diphosphate + Undecaprenyl diphosphate  (cytoplasm)